Cardiolipin Biosynthesis CL(12:0/14:1(9Z)/18:0/26:1(11Z)) (PW006709)

Organism: Saccharomyces cerevisiae S288C
Source: YMDB

Proteins:
Probable 1-acyl-sn-glycerol-3-phosphate acyltransferase (SLC1, YDL052C, P33333); Glycerol-3-phosphate O-acyltransferase 1 (GPT1, YBL011W, P32784); Glycerol-3-phosphate O-acyltransferase 2 (GPT2, YKR067W, P36148); Lysophospholipid acyltransferase (ALE1, YOR175C, Q08548); CDP-diacylglycerol--glycerol-3-phosphate 3-phosphatidyltransferase (PGS1, YCL004W, P25578); Phosphatidate cytidylyltransferase (CDS1, YBR029C, P38221); Cardiolipin synthase (CRD1, YDL142C, Q07560); Lipase 5 (TGL5, YOR081C, Q12043); Lipase 4 (TGL4, YKR089C, P36165); Phosphatidylglycerophosphatase GEP4, mitochondrial (GEP4, YHR100C, P38812); Taz1p (N1NWI7); Cld1p (N1P9W4); Mitochondrial distribution and morphology protein 35 (MDM35, YKL053C-A, O60200); Mitochondrial distribution and morphology protein 10 (MDM10, YAL010C, P18409); Maintenance of mitochondrial morphology protein 1 (MMM1, YLL006W, P41800); Mitochondrial distribution and morphology protein 34 (MDM34, YGL219C, P53083); Phosphatidate cytidylyltransferase, mitochondrial (TAM41, YGR046W, P53230); Protein UPS1, mitochondrial (UPS1, YLR193C, Q05776); Lysophosphatidic acid:oleoyl-CoA acyltransferase 1 (LOA1, YPR139C, Q06508); Mitochondrial distribution and morphology protein 12 (MDM12, YOL009C, Q92328)

Metabolites:
Coenzyme A; Glycerol 3-phosphate; Pyrophosphate; LPA(16:0/0:0); Cytidine triphosphate; Palmityl-CoA; Dihydroxyacetone phosphate; Cytidine monophosphate; NADPH; NADP; hexadec-2-enoyl-CoA; palmitoyl-CoA; hydron; water; phosphate; PA(16:0/16:1(9Z)); CL(12:0/14:1(9Z)/18:0/26:1(11Z)); 1-MLCL(0:0/12:0/14:1(9Z)/18:0); 2-MLCL(12:0/14:1(9Z)/18:0/0:0); CDP-DG(12:0/14:1(9Z)); CDP-DG(18:0/26:1(11Z)); PA(12:0/14:1(9Z)); PGP(16:0/16:0); PG(16:0/16:0); Glycerone phosphate

Reactions of these enzymes among the pathway's metabolites:
1. PA(12:0/14:1(9Z)) + Hydrogen Ion + Cytidine triphosphate => Pyrophosphate + CDP-DG(12:0/14:1(9Z)); enzyme: Phosphatidate cytidylyltransferase (CDS1), Phosphatidate cytidylyltransferase, mitochondrial (TAM41)
2. CDP-DG(12:0/14:1(9Z)) + Glycerol 3-phosphate => PGP(16:0/16:0) + Hydrogen Ion + Cytidine monophosphate; enzyme: CDP-diacylglycerol--glycerol-3-phosphate 3-phosphatidyltransferase (PGS1)
3. PGP(16:0/16:0) + water => phosphate + PG(16:0/16:0); enzyme: Phosphatidylglycerophosphatase GEP4, mitochondrial (GEP4)
4. PG(16:0/16:0) + CDP-DG(18:0/26:1(11Z)) => Cytidine monophosphate + Hydrogen Ion + CL(12:0/14:1(9Z)/18:0/26:1(11Z)); enzyme: Cardiolipin synthase (CRD1)
5. CL(12:0/14:1(9Z)/18:0/26:1(11Z)) => 1-MLCL(0:0/12:0/14:1(9Z)/18:0); enzyme: Cld1p (N1P9W4)
6. 2-MLCL(12:0/14:1(9Z)/18:0/0:0) => CL(12:0/14:1(9Z)/18:0/26:1(11Z)); enzyme: Taz1p (N1NWI7)